iJO1366_updated_v1 (auz107/DS_Lab): Oxidative Phosphorylation
Organism: Escherichia coli str. K-12 substr. MG1655
52 reactions and 99 genes.

- ADP [cytoplasm] + Phosphate [cytoplasm] + 4 H+ [periplasm] <=> ATP [cytoplasm] + 3 H+ [cytoplasm] + H2O [cytoplasm]. ATP synthase (four protons for one ATP) (periplasm) (EC 3.6.3.14), encoded by ((atpF and atpE and atpB) and (atpC and atpD and atpG and atpA and atpH) and atpI) or ((atpF and atpE and atpB) and (atpC and atpD and atpG and atpA and atpH)).
- gamma-butyrobetainyl-CoA + L-Carnitine <=> L-Carnitinyl-CoA + gamma-butyrobetaine in the cytoplasm. gamma-butyrobetainyl-CoA: carnitine CoA transferase (EC 2.8.3.21), encoded by caiB.
- L-Carnitinyl-CoA <=> D-carnitinyl-CoA in the cytoplasm. carnitine-CoA racemase (EC 5.1.1), encoded by caiD.
- L-Carnitine + crotonobetainyl-CoA <=> L-Carnitinyl-CoA + crotonobetaine in the cytoplasm. crotonobetainyl-CoA: carnitine CoA transferase (EC 2.8.3.21), encoded by caiB.
- L-Carnitinyl-CoA <=> crotonobetainyl-CoA + H2O in the cytoplasm. Carnityl-CoA dehydratse (EC 4.2.1.149), encoded by caiD.
- ATP + CoA + crotonobetaine => ADP + crotonobetainyl-CoA + Phosphate in the cytoplasm. Crotonobetaine-CoA Ligase, encoded by caiC.
- ATP + CoA + L-Carnitine => ADP + L-Carnitinyl-CoA + Phosphate in the cytoplasm. Carnitine-CoA Ligase, encoded by caiC.
- ATP + CoA + D-Carnitine => ADP + D-carnitinyl-CoA + Phosphate in the cytoplasm. D-Carnitine-CoA Ligase, encoded by caiC.
- 2 H+ [cytoplasm] + 0.5 O2 [cytoplasm] + Ubiquinol-8 [cytoplasm] => H2O [cytoplasm] + Ubiquinone-8 [cytoplasm] + 2 H+ [periplasm]. cytochrome oxidase bd (ubiquinol-8: 2 protons) (periplasm), encoded by (appC and appB) or (cydA and cydB).
- 4 H+ [cytoplasm] + 0.5 O2 [cytoplasm] + Ubiquinol-8 [cytoplasm] => H2O [cytoplasm] + Ubiquinone-8 [cytoplasm] + 4 H+ [periplasm]. cytochrome oxidase bo3 (ubiquinol-8: 4 protons) (periplasm), encoded by cyoD and cyoC and cyoB and cyoA.
- 2 H+ [cytoplasm] + Ubiquinone-8 [cytoplasm] + Formate [periplasm] => Ubiquinol-8 [cytoplasm] + CO2 [periplasm] + H+ [periplasm]. formate dehydrogenase (quinone-8) (periplasm) (EC 1.2.2.1), encoded by (fdoI and fdoH and fdoG) or (fdnG and fdnH and fdnI).
- Glycerol 3-phosphate + Ubiquinone-8 => Dihydroxyacetone phosphate + Ubiquinol-8 in the cytoplasm. glycerol-3-phosphate dehydrogenase (ubiquinone-8) (EC 1.1.99.5), encoded by (glpA and glpB and glpC) or glpD.
- Ubiquinone-8 [cytoplasm] + D-Glucose [periplasm] + H2O [periplasm] => Ubiquinol-8 [cytoplasm] + D-Gluconate [periplasm] + H+ [periplasm]. Glucose dehydrogenase (ubiquinone-8 as acceptor) (periplasm), encoded by gcd or yliI.
- 2 H+ [cytoplasm] + H2 [cytoplasm] + Ubiquinone-8 [cytoplasm] => Ubiquinol-8 [cytoplasm] + 2 H+ [periplasm]. hydrogenase (ubiquinone-8: 2 protons) (periplasm) (EC 1.18.99.1), encoded by (hyaA and hyaB and hyaC) or (hybC and hybB and hybA and hybO) or (hycG and hycF and hycE and hycD and hycC and hycB).
- L-Lactate + Ubiquinone-8 => Pyruvate + Ubiquinol-8 in the cytoplasm. L-Lactate dehydrogenase (ubiquinone) (EC 1.1.2.3), encoded by lldD or (ykgE and ykgF and ykgG).
- H2O + Pyruvate + Ubiquinone-8 => Acetate + CO2 + Ubiquinol-8 in the cytoplasm. pyruvate oxidase (EC 1.2.2.2), encoded by poxB.
- D-Lactate + Ubiquinone-8 => Pyruvate + Ubiquinol-8 in the cytoplasm. D-lactate dehydrogenase (EC 1.1.2.4), encoded by dld.
- 4 H+ [cytoplasm] + NADH [cytoplasm] + Ubiquinone-8 [cytoplasm] => NAD+ [cytoplasm] + Ubiquinol-8 [cytoplasm] + 3 H+ [periplasm]. NADH dehydrogenase (ubiquinone-8 & 3 protons) (periplasm) (EC 1.6.5.3), encoded by nuoN and nuoM and nuoL and nuoK and nuoJ and nuoI and nuoH and nuoG and nuoF and nuoE and nuoC and nuoB and nuoA.
- H+ + NADH + Ubiquinone-8 => NAD+ + Ubiquinol-8 in the cytoplasm. NADH dehydrogenase (ubiquinone-8 ) (EC 1.6.5.3), encoded by ndh.
- H+ + NADPH + Ubiquinone-8 => NADP+ + Ubiquinol-8 in the cytoplasm. NADPH Quinone Reductase (Ubiquinone-8) (EC 1.6.99.6), encoded by mdaB.
- NAD+ + NADPH => NADH + NADP+ in the cytoplasm. NAD transhydrogenase (EC 1.6.1.1, 1.6.1.2, 1.6.1.3), encoded by sthA or (pntB and pntA).
- 2 H+ [cytoplasm] + Nitrate [cytoplasm] + Ubiquinol-8 [cytoplasm] => H2O [cytoplasm] + Nitrite [cytoplasm] + Ubiquinone-8 [cytoplasm] + 2 H+ [periplasm]. Nitrate reductase (Ubiquinol-8) (periplasm) (EC 1.7.99.4), encoded by (narV and narW and narY and narZ) or (narG and narH and narJ and narI).
- 5 H+ + 3 NADH + Nitrite => 2 H2O + 3 NAD+ + Ammonium in the cytoplasm. nitrite Reductase (NADH) (EC 1.7.1.15, 1.7.1.4), encoded by nirB and nirD.
- ATP + Diphosphate <=> ADP + Inorganic triphosphate in the cytoplasm. polyphosphate kinase (EC 2.7.4.1), encoded by ppk.
- ATP + Phosphate <=> ADP + Diphosphate in the cytoplasm. polyphosphate kinase (EC 2.7.4.1), encoded by ppk.
- 2 O2 + Ubiquinol-8 => 2 H+ + 2 Superoxide anion + Ubiquinone-8 in the cytoplasm. quinol monooxygenase (Ubiquinol-8), encoded by ygiN.
- Ubiquinone-8 + Succinate => Fumarate + Ubiquinol-8 in the cytoplasm. succinate dehydrogenase (irreversible) (EC 1.3.99.1), encoded by sdhC and sdhD and sdhA and sdhB.
- NADH [cytoplasm] + NADP+ [cytoplasm] + 2 H+ [periplasm] => 2 H+ [cytoplasm] + NAD+ [cytoplasm] + NADPH [cytoplasm]. NAD(P) transhydrogenase (periplasm) (EC 1.6.1.1), encoded by pntB and pntA.
- H+ + NADPH + Oxidized thioredoxin => NADP+ + Reduced thioredoxin in the cytoplasm. thioredoxin reductase (NADPH) (EC 1.8.1.9), encoded by (trxA and trxB) or (trxB and trxC).
- 2 H+ [cytoplasm] + Menaquinol 8 [cytoplasm] + 0.5 O2 [cytoplasm] => H2O [cytoplasm] + Menaquinone 8 [cytoplasm] + 2 H+ [periplasm]. cytochrome oxidase bd (menaquinol-8: 2 protons) (periplasm), encoded by appC and appB.
- 2 H+ [cytoplasm] + Menaquinone 8 [cytoplasm] + Formate [periplasm] => Menaquinol 8 [cytoplasm] + CO2 [periplasm] + H+ [periplasm]. Formate Dehydrogenase (menaquinone-8) (periplasm) (EC 1.2.2.1), encoded by (fdnG and fdnH and fdnI) or (fdoI and fdoH and fdoG).
- Dimethyl sulfoxide + Menaquinol 8 => Dimethyl sulfide + H2O + Menaquinone 8 in the cytoplasm. Dimethyl sulfoxide reductase (Menaquinol 8), encoded by (ynfE and ynfF and ynfG and ynfH) or (dmsA and dmsB and dmsC).
- Glycerol 3-phosphate + Menaquinone 8 => Dihydroxyacetone phosphate + Menaquinol 8 in the cytoplasm. glycerol-3-phosphate dehydrogenase (menaquinone-8) (EC 1.1.99.5), encoded by glpA and glpB and glpC.
- Menaquinol 8 [cytoplasm] + Dimethyl sulfoxide [periplasm] => Menaquinone 8 [cytoplasm] + Dimethyl sulfide [periplasm] + H2O [periplasm]. Dimethyl sulfoxide reductase (Menaquinol 8) (periplasm), encoded by torZ and torY.
- 2 H+ [cytoplasm] + H2 [cytoplasm] + Menaquinone 8 [cytoplasm] => Menaquinol 8 [cytoplasm] + 2 H+ [periplasm]. Hydrogenase (menaquinone8: 2 protons) (periplasm) (EC 1.18.99.1), encoded by (hyaA and hyaB and hyaC) or (hybC and hybB and hybA and hybO).
- 2 H+ [cytoplasm] + Menaquinol 8 [cytoplasm] + Nitrate [cytoplasm] => H2O [cytoplasm] + Menaquinone 8 [cytoplasm] + Nitrite [cytoplasm] + 2 H+ [periplasm]. Nitrate reductase (Menaquinol-8) (periplasm), encoded by (narV and narW and narY and narZ) or (narG and narH and narJ and narI).
- L-Lactate + Menaquinone 8 => Menaquinol 8 + Pyruvate in the cytoplasm. L-Lactate dehydrogenase (menaquinone) (EC 1.1.2.3), encoded by lldD or (ykgE and ykgF and ykgG).
- Menaquinol 8 + 2 O2 => 2 H+ + Menaquinone 8 + 2 Superoxide anion in the cytoplasm. quinol monooxygenase (menaquinol 8), encoded by ygiN.
- H+ + Menaquinone 8 + NADH => Menaquinol 8 + NAD+ in the cytoplasm. NADH dehydrogenase (menaquinone-8 & 0 protons) (EC 1.6.5.3), encoded by ndh.
- H+ + Menaquinol 8 + Trimethylamine N-oxide => H2O + Menaquinone 8 + trimethylamine in the cytoplasm. Trimethylamine N-oxide reductase (menaquinol 8), encoded by (dmsA and dmsB and dmsC) or (ynfE and ynfF and ynfG and ynfH).
- 4 H+ [cytoplasm] + Menaquinone 8 [cytoplasm] + NADH [cytoplasm] => Menaquinol 8 [cytoplasm] + NAD+ [cytoplasm] + 3 H+ [periplasm]. NADH dehydrogenase (menaquinone-8 & 3 protons) (periplasm) (EC 1.6.5.3), encoded by nuoN and nuoM and nuoL and nuoK and nuoJ and nuoI and nuoH and nuoG and nuoF and nuoE and nuoC and nuoB and nuoA.
- Menaquinol 8 [cytoplasm] + H+ [periplasm] + Trimethylamine N-oxide [periplasm] => Menaquinone 8 [cytoplasm] + H2O [periplasm] + trimethylamine [periplasm]. Trimethylamine N-oxide reductase (menaquinol 8) (periplasm), encoded by (torC and torA) or (torZ and torY).
- H+ + Menaquinone 8 + NADPH => Menaquinol 8 + NADP+ in the cytoplasm. NADPH Quinone Reductase (Menaquinone-8) (EC 1.6.99.6), encoded by mdaB.
- 2-Demethylmenaquinol 8 + Dimethyl sulfoxide => 2-Demethylmenaquinone 8 + Dimethyl sulfide + H2O in the cytoplasm. Dimethyl sulfoxide reductase (Demethylmenaquinol 8), encoded by dmsA and dmsB and dmsC.
- 2-Demethylmenaquinone 8 + Glycerol 3-phosphate => 2-Demethylmenaquinol 8 + Dihydroxyacetone phosphate in the cytoplasm. glycerol-3-phosphate dehydrogenase (demethylmenaquinone-8) (EC 1.1.99.5), encoded by glpA and glpB and glpC.
- 2-Demethylmenaquinol 8 [cytoplasm] + Dimethyl sulfoxide [periplasm] => 2-Demethylmenaquinone 8 [cytoplasm] + Dimethyl sulfide [periplasm] + H2O [periplasm]. Dimethyl sulfoxide reductase (Demethylmenaquinol 8) (periplasm), encoded by torZ and torY.
- 2-Demethylmenaquinone 8 [cytoplasm] + 2 H+ [cytoplasm] + H2 [cytoplasm] => 2-Demethylmenaquinol 8 [cytoplasm] + 2 H+ [periplasm]. Hydrogenase (Demethylmenaquinone-8: 2 protons) (periplasm) (EC 1.18.99.1), encoded by (hyaA and hyaB and hyaC) or (hybC and hybB and hybA and hybO).
- 2-Demethylmenaquinol 8 + H+ + Trimethylamine N-oxide => 2-Demethylmenaquinone 8 + H2O + trimethylamine in the cytoplasm. Trimethylamine N-oxide reductase (demethylmenaquinol 8), encoded by dmsA and dmsB and dmsC.
- 2-Demethylmenaquinone 8 [cytoplasm] + 4 H+ [cytoplasm] + NADH [cytoplasm] => 2-Demethylmenaquinol 8 [cytoplasm] + NAD+ [cytoplasm] + 3 H+ [periplasm]. NADH dehydrogenase (demethylmenaquinone-8 & 3 protons) (periplasm) (EC 1.6.5.3), encoded by nuoN and nuoM and nuoL and nuoK and nuoJ and nuoI and nuoH and nuoG and nuoF and nuoE and nuoC and nuoB and nuoA.
- 2-Demethylmenaquinol 8 [cytoplasm] + H+ [periplasm] + Trimethylamine N-oxide [periplasm] => 2-Demethylmenaquinone 8 [cytoplasm] + H2O [periplasm] + trimethylamine [periplasm]. Trimethylamine N-oxide reductase (demethylmenaquinol 8) (periplasm), encoded by (torC and torA) or (torZ and torY).
- 2-Demethylmenaquinone 8 + H+ + NADH => 2-Demethylmenaquinol 8 + NAD+ in the cytoplasm. NADH dehydrogenase (demethylmenaquinone-8 & 0 protons) (EC 1.6.5.3), encoded by ndh.
- 2-Demethylmenaquinone 8 + H+ + NADPH => 2-Demethylmenaquinol 8 + NADP+ in the cytoplasm. NADPH Quinone Reductase (2-Demethylmenaquinone-8) (EC 1.6.99.6), encoded by mdaB.

Genes: atpF, atpE, atpB, atpC, atpD, atpG, atpA, atpH, atpI, caiB, caiC, caiD, appC, appB, cydA, cydB, cyoD, cyoC, cyoB, cyoA, ynfE, ynfF, ynfG, ynfH, dmsA, dmsB, dmsC, torZ, torY, fdoI, fdoH, fdoG, fdnG, fdnH, fdnI, glpA, glpB, glpC, glpD, gcd, yliI, hyaA, hyaB, hyaC, hybC, hybB, hybA, hybO, hycG, hycF, hycE, hycD, hycC, hycB, lldD, ykgE, ykgF, ykgG, dld, ndh, nuoN, nuoM, nuoL, nuoK, nuoJ, nuoI, nuoH, nuoG, nuoF, nuoE, nuoC, nuoB, nuoA, mdaB, sthA, pntB, pntA, narV, narW, narY, narZ, narG, narH, narJ, narI, nirB, nirD, poxB, ppk, ygiN, sdhC, sdhD, sdhA, sdhB, torC, torA, trxA, trxB, trxC